One subsystem of Recon3D_copy (cdanielmachado/fluxbound), a genome-scale metabolic model of Homo sapiens: 5 reactions.
The model file names no subsystems; reactions are grouped by the subsystem or pathway that their identifiers have in BiGG, VMH, KEGG or MetaCyc, so a group may be only a fragment of its pathway.

- Phosphate [cytosol] -> Phosphate [extracellular space]. Inorganic phosphate exchange, diffusion, no gene assigned. Rhea 32824, 32826; MetaNetX MNXR102871.
- Biotin [cytosol] -> Biotin [extracellular space]. Release of biotin across the basolatral membrane, no gene assigned. Rhea 28459, 28461; MetaNetX MNXR96333.
- Fumarate [extracellular space] <-> Fumarate [cytosol]. Fumarate transport via diffusion (reversible), no gene assigned. MetaNetX MNXR99715.
- Thiamin [extracellular space] <-> Thiamin [cytosol]. Thiamine transprot (passive - red blood cell), no gene assigned. MetaNetX MNXR131128.
- (R)-Pantothenate [extracellular space] <-> (R)-Pantothenate [cytosol]. Transport of (R)-Pantothenate, no gene assigned. Rhea 34978, 34975; MetaNetX MNXR103051.

Subsystem: Transport of unknown mechanism